pyruvate fermentation to (S)-acetoin in an organism or community that the file does not name
Subsystem of BP (cumbof/muODE), a genome-scale metabolic model of an organism or community that the file does not name. It holds 8 reactions and 2 genes.

reaction | equation | compartment | EC | gene rule | PMID
Acetoin:NAD+ oxidoreductase | NAD + ACTN ⇌ H+ + NADH + DTYL | cytosol | 1.1.1.303 | ABXX02000003_1_13 | -
pyruvate:pyruvate acetaldehydetransferase (decarboxylating) | 2 Pyruvate + H+ → CO2 + ALCTT | cytosol | 2.2.1.6 | ABXX02000001_1_394 | -
2-Acetolactate pyruvate-lyase (carboxylating) | ALCTT + TPP ⇌ Pyruvate + 2-Hydroxyethyl-ThPP | cytosol | 2.2.1.6 | ABXX02000001_1_394 | -
pyruvate:thiamin diphosphate acetaldehydetransferase (decarboxylating) | Pyruvate + H+ + TPP → CO2 + 2-Hydroxyethyl-ThPP | cytosol | 2.2.1.6 | ABXX02000001_1_394 | -
(S)-2-Aceto-2-hydroxybutanoate pyruvate-lyase (carboxylating) | 2-Hydroxyethyl-ThPP + 2-Oxobutyrate ⇌ TPP + 2-Aceto-2-hydroxybutanoate | cytosol | 2.2.1.6 | ABXX02000001_1_394 | -
(S)-2-Acetolactate pyruvate-lyase (carboxylating) | TPP + (2S)-2-hydroxy-2-methyl-3-oxobutanoate ⇌ Pyruvate + 2-Hydroxyethyl-ThPP | cytosol | 2.2.1.6 | ABXX02000001_1_394 | -
pyruvate:2-oxobutanoate acetaldehydetransferase (decarboxylating) | Pyruvate + H+ + 2-Oxobutyrate → CO2 + 2-Aceto-2-hydroxybutanoate | cytosol | 2.2.1.6 | ABXX02000001_1_394 | -
pyruvate:pyruvate acetaldehydetransferase (decarboxylating) | 2 Pyruvate + H+ → CO2 + (2S)-2-hydroxy-2-methyl-3-oxobutanoate | cytosol | 2.2.1.6 | ABXX02000001_1_394 | -

Genes: ABXX02000001_1_394, ABXX02000003_1_13